KBase model GCF_000179395.2: beta-Alanine metabolism
Organism: Corynebacterium variabile DSM 44702
6 reactions and 13 genes.
The model file names no subsystems; reactions are grouped by the subsystem or pathway that their identifiers have in BiGG, VMH, KEGG or MetaCyc, so a group may be only a fragment of its pathway.

1. 3-Oxopropanoate:NAD+ oxidoreductase (decarboxylating, CoA-acetylating) (rxn00501_c0), EC 1.2.1.18, 1.2.1.27
   NAD + CoA + 3-Oxopropanoate <-> NADH + CO2 + Acetyl-CoA  (cytosol)
   Genes: CVAR_RS05295

2. L-Alanine:3-oxopropanoate aminotransferase (rxn00656_c0), EC 2.6.1.18
   L-Alanine + 3-Oxopropanoate <-> Pyruvate + beta-Alanine  (cytosol)
   Genes: CVAR_RS13925

3. 3-aminopropanal:NAD+ oxidoreductase (rxn00653_c0), EC 1.2.1.-, 1.2.1.19, 1.2.1.3
   NADH + 2 H+ + beta-Alanine <-> H2O + NAD + 3-Aminopropanal  (cytosol)
   Genes: CVAR_RS05030 and CVAR_RS01815 and CVAR_RS00660 and CVAR_RS10195

4. (R)-Pantoate:beta-alanine ligase (AMP-forming) (rxn01791_c0), EC 6.3.2.1
   ATP + beta-Alanine + Pantoate -> PPi + AMP + 2 H+ + PAN  (cytosol)
   Genes: CVAR_RS02605

5. 3-Hydroxypropionyl-CoA hydro-lyase (rxn02181_c0), EC 4.2.1.116, 4.2.1.17
   3-Hydroxypropanoyl-CoA <-> H2O + Acrylyl-CoA  (cytosol)
   Genes: CVAR_RS10145 and CVAR_RS13245 and CVAR_RS03745 and CVAR_RS03165

6. L-aspartate 1-carboxy-lyase (beta-alanine-forming) (rxn00346_c0), EC 4.1.1.11, 4.1.1.15
   L-Aspartate + H+ -> CO2 + beta-Alanine  (cytosol)
   Genes: CVAR_RS02610 and CVAR_RS14780